One subsystem of model (SysBioChalmers/EnzymeConstrained_humanModels), a genome-scale metabolic model of Homo sapiens: 1813 reactions and 329 genes (part 2 of 9).

- butyrate [cytosol] + propanoate [extracellular] ⇌ butyrate [extracellular] + propanoate [cytosol]. HMR_6043, encoded by SLC16A6 or SLC16A7 or SLC16A3 or SLC16A1 or SLC16A4 or SLC16A5. PMID 12739169.
- butyrate [extracellular] + L-lactate [cytosol] ⇌ butyrate [cytosol] + L-lactate [extracellular]. HMR_6048, encoded by SLC16A6 or SLC16A7 or SLC16A3 or SLC16A1 or SLC16A4 or SLC16A5. PMID 12739169.
- butyrate [cytosol] + retinoate [extracellular] ⇌ butyrate [extracellular] + retinoate [cytosol]. HMR_6051, encoded by SLC16A6 or SLC16A7 or SLC16A3 or SLC16A1 or SLC16A4 or SLC16A5. PMID 12739169.
- butyrate [extracellular] + H+ [extracellular] ⇌ butyrate [cytosol] + H+ [cytosol]. Butyrate Transport via Proton Symport, Reversible, encoded by SLC16A1. PMID 10510291, 11827462, 12739169, 7835905, 8476015, 9508842, 9649795, 9824713.
- butyrate [cytosol] + H+ [cytosol] ⇌ H+ [mitochondria] + butyrate [mitochondria]. Butyrate Mitochondrial Transport via Proton Symport, Reversible, encoded by SLC16A1.
- propanoate [cytosol] + retinoate [extracellular] ⇌ propanoate [extracellular] + retinoate [cytosol]. HMR_6044, encoded by SLC16A6 or SLC16A7 or SLC16A3 or SLC16A1 or SLC16A4 or SLC16A5. PMID 12739169.
- propanoate [cytosol] + pyruvate [extracellular] ⇌ propanoate [extracellular] + pyruvate [cytosol]. HMR_6017, encoded by SLC16A6 or SLC16A7 or SLC16A3 or SLC16A1 or SLC16A4 or SLC16A5. PMID 12739169.
- L-lactate [cytosol] + propanoate [extracellular] ⇌ L-lactate [extracellular] + propanoate [cytosol]. HMR_6042, encoded by SLC16A6 or SLC16A7 or SLC16A3 or SLC16A1 or SLC16A4 or SLC16A5. PMID 12739169.
- H+ [extracellular] + L-lactate [extracellular] → H+ [cytosol] + L-lactate [cytosol]. HMR_5998, encoded by SLC16A6 or SLC16A7 or SLC16A3 or SLC16A1 or SLC16A4 or SLC16A5. PMID 12739169, 18305372.
- L-lactate [cytosol] + pyruvate [extracellular] ⇌ L-lactate [extracellular] + pyruvate [cytosol]. HMR_6018, encoded by SLC16A6 or SLC16A7 or SLC16A3 or SLC16A1 or SLC16A4 or SLC16A5. PMID 12739169.
- L-lactate [cytosol] + retinoate [extracellular] ⇌ L-lactate [extracellular] + retinoate [cytosol]. HMR_6049, encoded by SLC16A6 or SLC16A7 or SLC16A3 or SLC16A1 or SLC16A4 or SLC16A5. PMID 12739169.
- L-lactate [extracellular] + 15-Keto-Prostaglandin F2A [cytosol] ⇌ L-lactate [cytosol] + 15-Keto-Prostaglandin F2A [extracellular]. Transport of 15-Keto-Prostaglandin F2A, Lactate Antiport (EC 3.1.1.4), no gene assigned. PMID 11997326.
- H+ [cytosol] + L-lactate [cytosol] ⇌ H+ [mitochondria] + L-lactate [mitochondria]. HMR_5411, encoded by SLC16A1. PMID 12811560, 18305372.
- H+ [cytosol] + L-lactate [cytosol] ⇌ H+ [peroxisome] + L-lactate [peroxisome]. HMR_3007, encoded by SLC16A1. PMID 12739169, 18305372.
- H+ [cytosol] + pyruvate [cytosol] → H+ [mitochondria] + pyruvate [mitochondria]. HMR_4926, encoded by MPC1 or MPC2. PMID 12739169, 18305372.
- H+ [cytosol] + pyruvate [cytosol] ⇌ H+ [peroxisome] + pyruvate [peroxisome]. HMR_4930, encoded by SLC16A6 or SLC16A7 or SLC16A3 or SLC16A1 or SLC16A4 or SLC16A5. PMID 12739169, 18305372.
- 2 chloride [extracellular] + formate [cytosol] → 2 chloride [cytosol] + formate [extracellular]. HMR_8670, encoded by SLC26A6.
- chloride [cytosol] + K+ [cytosol] → chloride [extracellular] + K+ [extracellular]. HMR_5990, encoded by SLC12A7 or SLC12A4 or SLC12A6. PMID 12739168, 8663127.
- 2 chloride [extracellular] + K+ [extracellular] + Na+ [extracellular] → 2 chloride [cytosol] + K+ [cytosol] + Na+ [cytosol]. HMR_4956, encoded by SLC12A2. PMID 12739168, 8640224.
- chloride [extracellular] + 2 Na+ [extracellular] + taurine [extracellular] → chloride [cytosol] + 2 Na+ [cytosol] + taurine [cytosol]. HMR_5454, encoded by SLC6A6. PMID 12719981.
- taurine [cytosol] ⇌ taurine [peroxisome]. HMR_4986, encoded by SLC6A6.
- Na+ [cytosol] + taurine [cytosol] ⇌ Na+ [peroxisome] + taurine [peroxisome]. HMR_5452, encoded by SLC6A6.
- chloride [extracellular] + glycine [extracellular] + 2 Na+ [extracellular] → chloride [cytosol] + glycine [cytosol] + 2 Na+ [cytosol]. HMR_5455, encoded by SLC6A9 or SLC6A14. PMID 12719981.
- alanine [cytosol] + glycine [extracellular] ⇌ alanine [extracellular] + glycine [cytosol]. HMR_5458, encoded by SLC7A5 or SLC3A2. PMID 14770309, 14770310.
- alanine [extracellular] → alanine [cytosol]. HMR_5077, encoded by SLC7A5 or SLC36A1 or SLC7A1 or SLC43A1 or SLC7A7 or SLC43A2. PMID 12930836, 16288981, 911815, 10049700, 10574970, 11389679, 11557028, 11564694, 12824232, 14574404.
- alanine [cytosol] + glutamine [extracellular] ⇌ alanine [extracellular] + glutamine [cytosol]. HMR_5473, encoded by SLC7A5 or SLC3A2. PMID 14770309, 14770310.
- alanine [extracellular] + Na+ [extracellular] → alanine [cytosol] + Na+ [cytosol]. HMR_5305, encoded by SLC1A5 or SLC38A1 or SLC1A4 or SLC38A2 or SLC7A1 or SLC6A14. PMID 12845534, 10823827, 11452978, 15632147.
- alanine [cytosol] + serine [extracellular] ⇌ alanine [extracellular] + serine [cytosol]. HMR_5474, encoded by SLC7A5. PMID 14770309, 14770310.
- alanine [extracellular] + H+ [cytosol] + 2 Na+ [extracellular] → alanine [cytosol] + H+ [extracellular] + 2 Na+ [cytosol]. HMR_5307, encoded by SLC38A5.
- alanine [cytosol] + methionine [extracellular] ⇌ alanine [extracellular] + methionine [cytosol]. HMR_5475, encoded by SLC7A5. PMID 14770309, 14770310.
- alanine [cytosol] + tryptophan [extracellular] ⇌ alanine [extracellular] + tryptophan [cytosol]. HMR_5476, encoded by SLC7A5. PMID 14770309, 14770310.
- alanine [cytosol] + phenylalanine [extracellular] ⇌ alanine [extracellular] + phenylalanine [cytosol]. HMR_5477, encoded by SLC7A5. PMID 14770309, 14770310.
- alanine [cytosol] + tyrosine [extracellular] ⇌ alanine [extracellular] + tyrosine [cytosol]. HMR_5478, encoded by SLC7A5. PMID 14770309, 14770310.
- alanine [cytosol] + cysteine [extracellular] ⇌ alanine [extracellular] + cysteine [cytosol]. HMR_5479, encoded by SLC7A5. PMID 14770309, 14770310.
- alanine [cytosol] + leucine [extracellular] ⇌ alanine [extracellular] + leucine [cytosol]. HMR_5480, encoded by SLC7A5. PMID 14770309, 14770310.
- alanine [cytosol] + proline [extracellular] ⇌ alanine [extracellular] + proline [cytosol]. HMR_5481, encoded by SLC7A5. PMID 14770309, 14770310.
- alanine [cytosol] + asparagine [extracellular] ⇌ alanine [extracellular] + asparagine [cytosol]. HMR_5482, encoded by SLC7A5. PMID 14770309, 14770310.
- alanine [cytosol] + valine [extracellular] ⇌ alanine [extracellular] + valine [cytosol]. HMR_5483, encoded by SLC7A5. PMID 14770309, 14770310.
- alanine [cytosol] + threonine [extracellular] ⇌ alanine [extracellular] + threonine [cytosol]. HMR_5484, encoded by SLC7A5. PMID 14770309, 14770310.
- alanine [cytosol] + homoserine [extracellular] ⇌ alanine [extracellular] + homoserine [cytosol]. HMR_5485, encoded by SLC7A5. PMID 14770309, 14770310.
- alanine [cytosol] + isoleucine [extracellular] ⇌ alanine [extracellular] + isoleucine [cytosol]. HMR_5486, encoded by SLC7A5. PMID 14770309, 14770310.
- alanine [extracellular] + glycine [cytosol] + Na+ [extracellular] → alanine [cytosol] + glycine [extracellular] + Na+ [cytosol]. HMR_5602, encoded by SLC7A6 or SLC7A5. PMID 14770309, 14770310.
- alanine [cytosol] + glycine [extracellular] + Na+ [extracellular] → alanine [extracellular] + glycine [cytosol] + Na+ [cytosol]. HMR_5587, encoded by SLC7A6 or SLC7A5. PMID 14770309, 14770310.
- alanine [extracellular] + glutamine [cytosol] + Na+ [extracellular] → alanine [cytosol] + glutamine [extracellular] + Na+ [cytosol]. HMR_5603, encoded by SLC7A6 or SLC1A5. PMID 14770309, 14770310.
- alanine [cytosol] + glutamine [extracellular] + Na+ [extracellular] → alanine [extracellular] + glutamine [cytosol] + Na+ [cytosol]. HMR_5618, encoded by SLC7A6 or SLC1A5. PMID 14770309, 14770310.
- alanine [extracellular] + Na+ [extracellular] + serine [cytosol] → alanine [cytosol] + Na+ [cytosol] + serine [extracellular]. HMR_5604, encoded by SLC7A6 or SLC1A5 or SLC1A4. PMID 14770309, 14770310.
- alanine [cytosol] + Na+ [extracellular] + serine [extracellular] → alanine [extracellular] + Na+ [cytosol] + serine [cytosol]. HMR_5633, encoded by SLC7A6 or SLC1A5 or SLC1A4. PMID 14770309, 14770310.
- alanine [extracellular] + methionine [cytosol] + Na+ [extracellular] → alanine [cytosol] + methionine [extracellular] + Na+ [cytosol]. HMR_5605, encoded by SLC7A6 or SLC7A5. PMID 14770309, 14770310.
- alanine [cytosol] + methionine [extracellular] + Na+ [extracellular] → alanine [extracellular] + methionine [cytosol] + Na+ [cytosol]. HMR_5648, encoded by SLC7A6 or SLC7A5. PMID 14770309, 14770310.
- alanine [extracellular] + Na+ [extracellular] + tryptophan [cytosol] → alanine [cytosol] + Na+ [cytosol] + tryptophan [extracellular]. HMR_5606, encoded by SLC7A6 or SLC7A5. PMID 14770309, 14770310.
- alanine [cytosol] + Na+ [extracellular] + tryptophan [extracellular] → alanine [extracellular] + Na+ [cytosol] + tryptophan [cytosol]. HMR_5663, encoded by SLC7A6 or SLC7A5. PMID 14770309, 14770310.
- alanine [extracellular] + Na+ [extracellular] + phenylalanine [cytosol] → alanine [cytosol] + Na+ [cytosol] + phenylalanine [extracellular]. HMR_5607, encoded by SLC7A6 or SLC7A5. PMID 14770309, 14770310.
- alanine [cytosol] + Na+ [extracellular] + phenylalanine [extracellular] → alanine [extracellular] + Na+ [cytosol] + phenylalanine [cytosol]. HMR_5678, encoded by SLC7A6. PMID 14770309, 14770310.
- alanine [extracellular] + Na+ [extracellular] + tyrosine [cytosol] → alanine [cytosol] + Na+ [cytosol] + tyrosine [extracellular]. HMR_5608, encoded by SLC7A6 or SLC7A5. PMID 14770309, 14770310.
- alanine [cytosol] + Na+ [extracellular] + tyrosine [extracellular] → alanine [extracellular] + Na+ [cytosol] + tyrosine [cytosol]. HMR_5693, encoded by SLC7A6. PMID 14770309, 14770310.
- alanine [extracellular] + cysteine [cytosol] + Na+ [extracellular] → alanine [cytosol] + cysteine [extracellular] + Na+ [cytosol]. HMR_5609, encoded by SLC7A6 or SLC1A5 or SLC1A4. PMID 14770309, 14770310.
- alanine [cytosol] + cysteine [extracellular] + Na+ [extracellular] → alanine [extracellular] + cysteine [cytosol] + Na+ [cytosol]. HMR_5708, encoded by SLC7A6 or SLC1A5 or SLC1A4. PMID 14770309, 14770310.
- alanine [extracellular] + leucine [cytosol] + Na+ [extracellular] → alanine [cytosol] + leucine [extracellular] + Na+ [cytosol]. HMR_5610, encoded by SLC7A6 or SLC7A5. PMID 14770309, 14770310.
- alanine [cytosol] + leucine [extracellular] + Na+ [extracellular] → alanine [extracellular] + leucine [cytosol] + Na+ [cytosol]. HMR_5723, encoded by SLC7A6. PMID 14770309, 14770310.
- alanine [extracellular] + Na+ [extracellular] + proline [cytosol] → alanine [cytosol] + Na+ [cytosol] + proline [extracellular]. HMR_5611, encoded by SLC7A6 or SLC7A5. PMID 14770309, 14770310.
- alanine [cytosol] + Na+ [extracellular] + proline [extracellular] → alanine [extracellular] + Na+ [cytosol] + proline [cytosol]. HMR_5738, encoded by SLC7A6. PMID 14770309, 14770310.
- alanine [extracellular] + asparagine [cytosol] + Na+ [extracellular] → alanine [cytosol] + asparagine [extracellular] + Na+ [cytosol]. HMR_5612, encoded by SLC7A6 or SLC1A5. PMID 14770309, 14770310.
- alanine [cytosol] + asparagine [extracellular] + Na+ [extracellular] → alanine [extracellular] + asparagine [cytosol] + Na+ [cytosol]. HMR_5753, encoded by SLC7A6 or SLC1A5. PMID 14770309, 14770310.
- alanine [extracellular] + Na+ [extracellular] + valine [cytosol] → alanine [cytosol] + Na+ [cytosol] + valine [extracellular]. HMR_5613, encoded by SLC7A6 or SLC7A5. PMID 14770309, 14770310.
- alanine [cytosol] + Na+ [extracellular] + valine [extracellular] → alanine [extracellular] + Na+ [cytosol] + valine [cytosol]. HMR_5768, encoded by SLC7A6. PMID 14770309, 14770310.
- alanine [extracellular] + Na+ [extracellular] + threonine [cytosol] → alanine [cytosol] + Na+ [cytosol] + threonine [extracellular]. HMR_5614, encoded by SLC7A6 or SLC1A5 or SLC1A4. PMID 14770309, 14770310.
- alanine [cytosol] + Na+ [extracellular] + threonine [extracellular] → alanine [extracellular] + Na+ [cytosol] + threonine [cytosol]. HMR_5783, encoded by SLC7A6 or SLC1A5 or SLC1A4. PMID 14770309, 14770310.
- alanine [extracellular] + homoserine [cytosol] + Na+ [extracellular] → alanine [cytosol] + homoserine [extracellular] + Na+ [cytosol]. HMR_5615, encoded by SLC7A6 or SLC7A5. PMID 14770309, 14770310.
- alanine [cytosol] + homoserine [extracellular] + Na+ [extracellular] → alanine [extracellular] + homoserine [cytosol] + Na+ [cytosol]. HMR_5798, encoded by SLC7A6. PMID 14770309, 14770310.
- alanine [extracellular] + isoleucine [cytosol] + Na+ [extracellular] → alanine [cytosol] + isoleucine [extracellular] + Na+ [cytosol]. HMR_5616, encoded by SLC7A6 or SLC7A5. PMID 14770309, 14770310.
- alanine [cytosol] + isoleucine [extracellular] + Na+ [extracellular] → alanine [extracellular] + isoleucine [cytosol] + Na+ [cytosol]. HMR_5813, encoded by SLC7A6. PMID 14770309, 14770310.
- alanine [extracellular] + lysine [cytosol] + Na+ [extracellular] → alanine [cytosol] + lysine [extracellular] + Na+ [cytosol]. HMR_5832, encoded by SLC7A6. PMID 14770309, 14770310.
- alanine [lysosome] + H+ [lysosome] ⇌ alanine [cytosol] + H+ [cytosol]. L-Alanine Reversible Transport via Proton Symport, Lysosomal, encoded by SLC36A1. PMID 11390972, 11959859.
- H2O + D-Alanyl-D-Alanine ⇌ 2 alanine in the cytosol. Hydrolysis of Alanylalanine, encoded by CNDP2. PMID 6993048, 4919261, 20178671, 12473676.
- lysine [extracellular] → lysine [cytosol]. HMR_5071, encoded by SLC7A1. PMID 17466261, 7718542, 10049700, 10072483, 10391915, 10574970, 11004451, 11311135, 11389679, 11557028, 11564694, 11742812, 11827462, 12117417, 12824232, 14574404, 14770310, 7690540, 9751058, 9759917, 12883891, 16288981, 1904693, 4424190, 6432599, 9868191, 15465786, 16082501.
- arginine [cytosol] + lysine [extracellular] ⇌ arginine [extracellular] + lysine [cytosol]. HMR_5578, encoded by SLC7A6 or SLC7A5 or SLC3A2. PMID 14770309, 14770310.
- arginine [extracellular] → arginine [cytosol]. HMR_5068, encoded by SLC7A1. PMID 17466261, 7718542, 10049700, 10072483, 10391915, 10574970, 11004451, 11311135, 11389679, 11557028, 11564694, 11742812, 11827462, 12117417, 12824232, 14574404, 14770310, 7690540, 9751058, 9759917, 12883891, 16288981, 1904693, 4424190, 6432599, 9868191, 15465786, 16082501.
- arginine [cytosol] + ornithine [extracellular] ⇌ arginine [extracellular] + ornithine [cytosol]. HMR_5582, encoded by SLC7A6 or SLC7A5. PMID 14770309, 14770310.
- arginine [cytosol] + histidine [extracellular] ⇌ arginine [extracellular] + histidine [cytosol]. HMR_5583, encoded by SLC7A6 or SLC7A5. PMID 14770309, 14770310.
- arginine [cytosol] + citrulline [extracellular] ⇌ arginine [extracellular] + citrulline [cytosol]. HMR_5584, encoded by SLC7A6 or SLC7A5. PMID 14770309, 14770310.
- arginine [extracellular] + chloride [extracellular] + 2 Na+ [extracellular] → arginine [cytosol] + chloride [cytosol] + 2 Na+ [cytosol]. HMR_9592, encoded by SLC6A9 or SLC6A14.
- arginine [cytosol] + glycine [extracellular] + Na+ [extracellular] → arginine [extracellular] + glycine [cytosol] + Na+ [cytosol]. HMR_5828, encoded by SLC7A6. PMID 14770309, 14770310.
- arginine [extracellular] + putrescine [cytosol] → arginine [cytosol] + putrescine [extracellular]. Putrescine Export via Putrescine/Arginine Exchanger (EC 3.6.3.44), encoded by SLC7A7 and SLC3A2.
- alanine [extracellular] + arginine [cytosol] + Na+ [extracellular] → alanine [cytosol] + arginine [extracellular] + Na+ [cytosol]. HMR_5833, encoded by SLC7A6. PMID 14770309, 14770310.
- arginine [extracellular] + N1-acetylspermidine [cytosol] → arginine [cytosol] + N1-acetylspermidine [extracellular]. Transport by Y+Lat-2 into Extracellular Space, encoded by SLC7A6 and SLC3A2. PMID 18660501.
- arginine [cytosol] + glutamine [extracellular] + Na+ [extracellular] → arginine [extracellular] + glutamine [cytosol] + Na+ [cytosol]. HMR_5838, encoded by SLC7A6. PMID 14770309, 14770310.
- glutamine [cytosol] ⇌ glutamine [extracellular]. HMR_5078, encoded by SLC7A5 or SLC36A1 or SLC7A1 or SLC43A1 or SLC7A7 or SLC43A2. PMID 12930836, 16288981, 911815, 10049700, 10574970, 11389679, 11557028, 11564694, 12824232, 14574404.
- glutamine [extracellular] + Na+ [extracellular] → glutamine [cytosol] + Na+ [cytosol]. HMR_5308, encoded by SLC1A5 or SLC38A1 or SLC38A2 or SLC6A14. PMID 12845534, 10823827, 11452978, 15632147.
- glutamine [cytosol] + glycine [extracellular] ⇌ glutamine [extracellular] + glycine [cytosol]. HMR_5459, encoded by SLC7A5. PMID 14770309, 14770310.
- glutamine [extracellular] + H+ [cytosol] + 2 Na+ [extracellular] → glutamine [cytosol] + H+ [extracellular] + 2 Na+ [cytosol]. HMR_5310, encoded by SLC38A5.
- glutamine [cytosol] + serine [extracellular] ⇌ glutamine [extracellular] + serine [cytosol]. HMR_5487, encoded by SLC7A5 or SLC3A2. PMID 14770309, 14770310.
- glutamine [cytosol] + methionine [extracellular] ⇌ glutamine [extracellular] + methionine [cytosol]. HMR_5488, encoded by SLC7A5. PMID 14770309, 14770310.
- glutamine [cytosol] + tryptophan [extracellular] ⇌ glutamine [extracellular] + tryptophan [cytosol]. HMR_5489, encoded by SLC7A5. PMID 14770309, 14770310.
- glutamine [cytosol] + phenylalanine [extracellular] ⇌ glutamine [extracellular] + phenylalanine [cytosol]. HMR_5490, encoded by SLC7A5. PMID 14770309, 14770310.
- glutamine [cytosol] + tyrosine [extracellular] ⇌ glutamine [extracellular] + tyrosine [cytosol]. HMR_5491, encoded by SLC7A5. PMID 14770309, 14770310.
- cysteine [cytosol] + glutamine [extracellular] ⇌ cysteine [extracellular] + glutamine [cytosol]. HMR_5492, encoded by SLC7A5 and SLC3A2. PMID 14770309, 14770310.
- cysteine [extracellular] → cysteine [cytosol]. HMR_5084, encoded by SLC7A5 or SLC36A1 or SLC7A1 or SLC43A1 or SLC7A7 or SLC43A2. PMID 12930836, 16288981, 911815, 10049700, 10574970, 11389679, 11557028, 11564694, 12824232, 14574404.
- cysteine [cytosol] + glycine [extracellular] ⇌ cysteine [extracellular] + glycine [cytosol]. HMR_5465, encoded by SLC7A5. PMID 14770309, 14770310.
- cysteine [cytosol] + serine [extracellular] ⇌ cysteine [extracellular] + serine [cytosol]. HMR_5504, encoded by SLC7A5. PMID 14770309, 14770310.
- cysteine [cytosol] + methionine [extracellular] ⇌ cysteine [extracellular] + methionine [cytosol]. HMR_5515, encoded by SLC7A5. PMID 14770309, 14770310.
- cysteine [cytosol] + tryptophan [extracellular] ⇌ cysteine [extracellular] + tryptophan [cytosol]. HMR_5525, encoded by SLC7A5. PMID 14770309, 14770310.
- cysteine [cytosol] + phenylalanine [extracellular] ⇌ cysteine [extracellular] + phenylalanine [cytosol]. HMR_5534, encoded by SLC7A5 or ABCA1. PMID 14770309, 14770310.
- cysteine [cytosol] + tyrosine [extracellular] ⇌ cysteine [extracellular] + tyrosine [cytosol]. HMR_5542, encoded by SLC7A5. PMID 14770309, 14770310.
- cysteine [cytosol] + proline [extracellular] ⇌ cysteine [extracellular] + proline [cytosol]. HMR_5551, encoded by SLC7A5. PMID 14770309, 14770310.
- asparagine [cytosol] + cysteine [extracellular] ⇌ asparagine [extracellular] + cysteine [cytosol]. HMR_5552, encoded by SLC7A5. PMID 14770309, 14770310.
- asparagine [extracellular] → asparagine [cytosol]. HMR_5088, encoded by SLC7A5 or SLC36A1 or SLC7A1 or SLC43A1 or SLC7A7 or SLC43A2. PMID 12930836, 16288981, 911815, 10049700, 10574970, 11389679, 11557028, 11564694, 12824232, 14574404.
- asparagine [cytosol] + glycine [extracellular] ⇌ asparagine [extracellular] + glycine [cytosol]. HMR_5468, encoded by SLC7A5. PMID 14770309, 14770310.
- asparagine [extracellular] + Na+ [extracellular] → asparagine [cytosol] + Na+ [cytosol]. HMR_5311, encoded by SLC38A1 or SLC38A2 or SLC6A14. PMID 12845534, 10823827, 11452978, 15632147.
- asparagine [cytosol] + glutamine [extracellular] ⇌ asparagine [extracellular] + glutamine [cytosol]. HMR_5495, encoded by SLC7A5. PMID 14770309, 14770310.
- asparagine [extracellular] + H+ [cytosol] + 2 Na+ [extracellular] → asparagine [cytosol] + H+ [extracellular] + 2 Na+ [cytosol]. HMR_5313, encoded by SLC38A5.
- asparagine [cytosol] + serine [extracellular] ⇌ asparagine [extracellular] + serine [cytosol]. HMR_5507, encoded by SLC7A5. PMID 14770309, 14770310.
- asparagine [cytosol] + methionine [extracellular] ⇌ asparagine [extracellular] + methionine [cytosol]. HMR_5518, encoded by SLC7A5. PMID 14770309, 14770310.
- asparagine [cytosol] + tryptophan [extracellular] ⇌ asparagine [extracellular] + tryptophan [cytosol]. HMR_5528, encoded by SLC7A5 or ABCA1. PMID 14770309, 14770310.
- asparagine [cytosol] + phenylalanine [extracellular] ⇌ asparagine [extracellular] + phenylalanine [cytosol]. HMR_5537, encoded by SLC7A5 or ABCA1. PMID 14770309, 14770310.
- asparagine [cytosol] + tyrosine [extracellular] ⇌ asparagine [extracellular] + tyrosine [cytosol]. HMR_5545, encoded by SLC7A5. PMID 14770309, 14770310.
- asparagine [cytosol] + leucine [extracellular] ⇌ asparagine [extracellular] + leucine [cytosol]. HMR_5558, encoded by SLC7A5. PMID 14770309, 14770310.
- asparagine [cytosol] + proline [extracellular] ⇌ asparagine [extracellular] + proline [cytosol]. HMR_5563, encoded by SLC7A5. PMID 14770309, 14770310.
- asparagine [cytosol] + valine [extracellular] ⇌ asparagine [extracellular] + valine [cytosol]. HMR_5568, encoded by SLC7A5. PMID 14770309, 14770310.
- asparagine [cytosol] + threonine [extracellular] ⇌ asparagine [extracellular] + threonine [cytosol]. HMR_5569, encoded by SLC7A5. PMID 14770309, 14770310.
- asparagine [cytosol] + homoserine [extracellular] ⇌ asparagine [extracellular] + homoserine [cytosol]. HMR_5570, encoded by SLC7A5. PMID 14770309, 14770310.
- asparagine [cytosol] + isoleucine [extracellular] ⇌ asparagine [extracellular] + isoleucine [cytosol]. HMR_5571, encoded by SLC7A5. PMID 14770309, 14770310.
- asparagine [extracellular] + glycine [cytosol] + Na+ [extracellular] → asparagine [cytosol] + glycine [extracellular] + Na+ [cytosol]. HMR_5752, encoded by SLC7A6. PMID 14770309, 14770310.
- asparagine [cytosol] + glycine [extracellular] + Na+ [extracellular] → asparagine [extracellular] + glycine [cytosol] + Na+ [cytosol]. HMR_5597, encoded by SLC7A6 or SLC7A5. PMID 14770309, 14770310.
- asparagine [extracellular] + glutamine [cytosol] + Na+ [extracellular] → asparagine [cytosol] + glutamine [extracellular] + Na+ [cytosol]. HMR_5754, encoded by SLC7A6 or SLC1A5. PMID 14770309, 14770310.
- asparagine [cytosol] + glutamine [extracellular] + Na+ [extracellular] → asparagine [extracellular] + glutamine [cytosol] + Na+ [cytosol]. HMR_5627, encoded by SLC7A6 or SLC1A5. PMID 14770309, 14770310.
- asparagine [extracellular] + Na+ [extracellular] + serine [cytosol] → asparagine [cytosol] + Na+ [cytosol] + serine [extracellular]. HMR_5755, encoded by SLC7A6 or SLC1A5. PMID 14770309, 14770310.
- asparagine [cytosol] + Na+ [extracellular] + serine [extracellular] → asparagine [extracellular] + Na+ [cytosol] + serine [cytosol]. HMR_5642, encoded by SLC7A6 or SLC1A5. PMID 14770309, 14770310.
- asparagine [extracellular] + methionine [cytosol] + Na+ [extracellular] → asparagine [cytosol] + methionine [extracellular] + Na+ [cytosol]. HMR_5756, encoded by SLC7A6. PMID 14770309, 14770310.
- asparagine [cytosol] + methionine [extracellular] + Na+ [extracellular] → asparagine [extracellular] + methionine [cytosol] + Na+ [cytosol]. HMR_5657, encoded by SLC7A6 or SLC7A5. PMID 14770309, 14770310.
- asparagine [extracellular] + Na+ [extracellular] + tryptophan [cytosol] → asparagine [cytosol] + Na+ [cytosol] + tryptophan [extracellular]. HMR_5757, encoded by SLC7A6. PMID 14770309, 14770310.
- asparagine [cytosol] + Na+ [extracellular] + tryptophan [extracellular] → asparagine [extracellular] + Na+ [cytosol] + tryptophan [cytosol]. HMR_5672, encoded by SLC7A6 or SLC7A5. PMID 14770309, 14770310.
- asparagine [extracellular] + Na+ [extracellular] + phenylalanine [cytosol] → asparagine [cytosol] + Na+ [cytosol] + phenylalanine [extracellular]. HMR_5758, encoded by SLC7A6. PMID 14770309, 14770310.
- asparagine [cytosol] + Na+ [extracellular] + phenylalanine [extracellular] → asparagine [extracellular] + Na+ [cytosol] + phenylalanine [cytosol]. HMR_5687, encoded by SLC7A6. PMID 14770309, 14770310.
- asparagine [extracellular] + Na+ [extracellular] + tyrosine [cytosol] → asparagine [cytosol] + Na+ [cytosol] + tyrosine [extracellular]. HMR_5759, encoded by SLC7A6. PMID 14770309, 14770310.
- asparagine [cytosol] + Na+ [extracellular] + tyrosine [extracellular] → asparagine [extracellular] + Na+ [cytosol] + tyrosine [cytosol]. HMR_5702, encoded by SLC7A6. PMID 14770309, 14770310.
- asparagine [extracellular] + cysteine [cytosol] + Na+ [extracellular] → asparagine [cytosol] + cysteine [extracellular] + Na+ [cytosol]. HMR_5760, encoded by SLC7A6 or SLC1A5. PMID 14770309, 14770310.
- asparagine [cytosol] + cysteine [extracellular] + Na+ [extracellular] → asparagine [extracellular] + cysteine [cytosol] + Na+ [cytosol]. HMR_5717, encoded by SLC7A6 or SLC1A5 or SLC1A4. PMID 14770309, 14770310.
- asparagine [extracellular] + leucine [cytosol] + Na+ [extracellular] → asparagine [cytosol] + leucine [extracellular] + Na+ [cytosol]. HMR_5761, encoded by SLC7A6. PMID 14770309, 14770310.
- asparagine [cytosol] + leucine [extracellular] + Na+ [extracellular] → asparagine [extracellular] + leucine [cytosol] + Na+ [cytosol]. HMR_5732, encoded by SLC7A6. PMID 14770309, 14770310.
- asparagine [extracellular] + Na+ [extracellular] + proline [cytosol] → asparagine [cytosol] + Na+ [cytosol] + proline [extracellular]. HMR_5762, encoded by SLC7A6. PMID 14770309, 14770310.
- asparagine [cytosol] + Na+ [extracellular] + proline [extracellular] → asparagine [extracellular] + Na+ [cytosol] + proline [cytosol]. HMR_5747, encoded by SLC7A6. PMID 14770309, 14770310.
- asparagine [extracellular] + Na+ [extracellular] + valine [cytosol] → asparagine [cytosol] + Na+ [cytosol] + valine [extracellular]. HMR_5763, encoded by SLC7A6. PMID 14770309, 14770310.
- asparagine [cytosol] + Na+ [extracellular] + valine [extracellular] → asparagine [extracellular] + Na+ [cytosol] + valine [cytosol]. HMR_5778, encoded by SLC7A6. PMID 14770309, 14770310.
- asparagine [extracellular] + Na+ [extracellular] + threonine [cytosol] → asparagine [cytosol] + Na+ [cytosol] + threonine [extracellular]. HMR_5764, encoded by SLC7A6 or SLC1A5. PMID 14770309, 14770310.
- asparagine [cytosol] + Na+ [extracellular] + threonine [extracellular] → asparagine [extracellular] + Na+ [cytosol] + threonine [cytosol]. HMR_5793, encoded by SLC7A6 or SLC1A5. PMID 14770309, 14770310.
- asparagine [extracellular] + homoserine [cytosol] + Na+ [extracellular] → asparagine [cytosol] + homoserine [extracellular] + Na+ [cytosol]. HMR_5765, encoded by SLC7A6. PMID 14770309, 14770310.
- asparagine [cytosol] + homoserine [extracellular] + Na+ [extracellular] → asparagine [extracellular] + homoserine [cytosol] + Na+ [cytosol]. HMR_5808, encoded by SLC7A6. PMID 14770309, 14770310.
- asparagine [extracellular] + isoleucine [cytosol] + Na+ [extracellular] → asparagine [cytosol] + isoleucine [extracellular] + Na+ [cytosol]. HMR_5766, encoded by SLC7A6. PMID 14770309, 14770310.
- asparagine [cytosol] + isoleucine [extracellular] + Na+ [extracellular] → asparagine [extracellular] + isoleucine [cytosol] + Na+ [cytosol]. HMR_5823, encoded by SLC7A6. PMID 14770309, 14770310.
- asparagine [extracellular] + lysine [cytosol] + Na+ [extracellular] → asparagine [cytosol] + lysine [extracellular] + Na+ [cytosol]. HMR_5882, encoded by SLC7A6. PMID 14770309, 14770310.
- lysine [cytosol] + ornithine [extracellular] ⇌ lysine [extracellular] + ornithine [cytosol]. HMR_5579, encoded by SLC7A6 or SLC7A5. PMID 14770309, 14770310.
- histidine [cytosol] + lysine [extracellular] ⇌ histidine [extracellular] + lysine [cytosol]. HMR_5580, encoded by SLC7A6 or SLC7A5. PMID 14770309, 14770310.
- histidine [cytosol] ⇌ histidine [extracellular]. HMR_5070, encoded by SLC7A5 or SLC36A1 or SLC7A1 or SLC43A1 or SLC7A7 or SLC43A2. PMID 14770310, 11004451, 15465786, 16082501, 17466261, 7718542, 10049700, 10072483, 10391915, 10574970, 11311135, 11389679, 11557028, 11564694, 11742812, 11827462, 12117417, 12824232, 14574404, 7690540, 9751058, 9759917, 12883891, 16288981, 1904693, 4424190, 6432599, 9868191.
- histidine [extracellular] + Na+ [extracellular] → histidine [cytosol] + Na+ [cytosol]. HMR_5333, encoded by SLC38A2 or SLC6A14. PMID 10823827, 12845534.
- histidine [cytosol] + ornithine [extracellular] ⇌ histidine [extracellular] + ornithine [cytosol]. HMR_5585, encoded by SLC7A6 or SLC7A5. PMID 14770309, 14770310.
- citrulline [cytosol] + histidine [extracellular] ⇌ citrulline [extracellular] + histidine [cytosol]. HMR_5586, encoded by SLC7A6 or SLC7A5. PMID 14770309, 14770310.
- citrulline [cytosol] + lysine [extracellular] ⇌ citrulline [extracellular] + lysine [cytosol]. HMR_5581, encoded by SLC7A6 or SLC7A5. PMID 14770309, 14770310.
- glycine [extracellular] + lysine [cytosol] + Na+ [extracellular] → glycine [cytosol] + lysine [extracellular] + Na+ [cytosol]. HMR_5827, encoded by SLC7A6. PMID 14770309, 14770310.
- glycine [cytosol] + serine [extracellular] ⇌ glycine [extracellular] + serine [cytosol]. HMR_5460, encoded by SLC7A5 or SLC3A2. PMID 14770309, 14770310.
- glycine [extracellular] → glycine [cytosol]. HMR_5076, encoded by SLC7A5 or SLC36A1 or SLC7A1 or SLC43A1 or SLC7A7 or SLC43A2. PMID 12930836, 16288981, 911815, 10049700, 10574970, 11389679, 11557028, 11564694, 12824232, 14574404.
- glycine [cytosol] + methionine [extracellular] ⇌ glycine [extracellular] + methionine [cytosol]. HMR_5461, encoded by SLC7A5. PMID 14770309, 14770310.
- glycine [extracellular] + Na+ [extracellular] → glycine [cytosol] + Na+ [cytosol]. HMR_5320, encoded by SLC38A1 or SLC38A2 or SLC6A14. PMID 12845534, 10823827, 11452978, 15632147.
- glycine [cytosol] + tryptophan [extracellular] ⇌ glycine [extracellular] + tryptophan [cytosol]. HMR_5462, encoded by SLC7A5. PMID 14770309, 14770310.
- glycine [cytosol] + phenylalanine [extracellular] ⇌ glycine [extracellular] + phenylalanine [cytosol]. HMR_5463, encoded by SLC7A5. PMID 14770309, 14770310.
- glycine [cytosol] + tyrosine [extracellular] ⇌ glycine [extracellular] + tyrosine [cytosol]. HMR_5464, encoded by SLC7A5. PMID 14770309, 14770310.
- glycine [cytosol] + leucine [extracellular] ⇌ glycine [extracellular] + leucine [cytosol]. HMR_5466, encoded by SLC7A5. PMID 14770309, 14770310.
- glycine [cytosol] + proline [extracellular] ⇌ glycine [extracellular] + proline [cytosol]. HMR_5467, encoded by SLC7A5. PMID 14770309, 14770310.
- glycine [cytosol] + valine [extracellular] ⇌ glycine [extracellular] + valine [cytosol]. HMR_5469, encoded by SLC7A5. PMID 14770309, 14770310.
- glycine [cytosol] + threonine [extracellular] ⇌ glycine [extracellular] + threonine [cytosol]. HMR_5470, encoded by SLC7A5 or SLC3A2. PMID 14770309, 14770310.
- glycine [cytosol] + homoserine [extracellular] ⇌ glycine [extracellular] + homoserine [cytosol]. HMR_5471, encoded by SLC7A5. PMID 14770309, 14770310.
- glycine [cytosol] + isoleucine [extracellular] ⇌ glycine [extracellular] + isoleucine [cytosol]. HMR_5472, encoded by SLC7A5. PMID 14770309, 14770310.
- glutamine [cytosol] + glycine [extracellular] + Na+ [extracellular] → glutamine [extracellular] + glycine [cytosol] + Na+ [cytosol]. HMR_5588, encoded by SLC7A6 or SLC7A5. PMID 14770309, 14770310.
- glutamine [cytosol] + leucine [extracellular] ⇌ glutamine [extracellular] + leucine [cytosol]. HMR_5493, encoded by SLC7A5. PMID 14770309, 14770310.
- glutamine [cytosol] + proline [extracellular] ⇌ glutamine [extracellular] + proline [cytosol]. HMR_5494, encoded by SLC7A5. PMID 14770309, 14770310.
- glutamine [cytosol] + valine [extracellular] ⇌ glutamine [extracellular] + valine [cytosol]. HMR_5496, encoded by SLC7A5. PMID 14770309, 14770310.
- glutamine [cytosol] + threonine [extracellular] ⇌ glutamine [extracellular] + threonine [cytosol]. HMR_5497, encoded by SLC7A5 or SLC3A2. PMID 14770309, 14770310.
- glutamine [cytosol] + homoserine [extracellular] ⇌ glutamine [extracellular] + homoserine [cytosol]. HMR_5498, encoded by SLC7A5. PMID 14770309, 14770310.
- glutamine [cytosol] + isoleucine [extracellular] ⇌ glutamine [extracellular] + isoleucine [cytosol]. HMR_5499, encoded by SLC7A5. PMID 14770309, 14770310.
- glutamine [extracellular] + glycine [cytosol] + Na+ [extracellular] → glutamine [cytosol] + glycine [extracellular] + Na+ [cytosol]. HMR_5617, encoded by SLC7A6 or SLC7A5. PMID 14770309, 14770310.
- glutamine [cytosol] + Na+ [extracellular] + serine [extracellular] → glutamine [extracellular] + Na+ [cytosol] + serine [cytosol]. HMR_5634, encoded by SLC7A6 or SLC1A5. PMID 14770309, 14770310.
- glutamine [extracellular] + Na+ [extracellular] + serine [cytosol] → glutamine [cytosol] + Na+ [cytosol] + serine [extracellular]. HMR_5619, encoded by SLC7A6 or SLC1A5. PMID 14770309, 14770310.
- glutamine [cytosol] + methionine [extracellular] + Na+ [extracellular] → glutamine [extracellular] + methionine [cytosol] + Na+ [cytosol]. HMR_5649, encoded by SLC7A6 or SLC7A5. PMID 14770309, 14770310.
- glutamine [extracellular] + methionine [cytosol] + Na+ [extracellular] → glutamine [cytosol] + methionine [extracellular] + Na+ [cytosol]. HMR_5620, encoded by SLC7A6 or SLC7A5. PMID 14770309, 14770310.
- glutamine [cytosol] + Na+ [extracellular] + tryptophan [extracellular] → glutamine [extracellular] + Na+ [cytosol] + tryptophan [cytosol]. HMR_5664, encoded by SLC7A6 or SLC7A5. PMID 14770309, 14770310.
- glutamine [extracellular] + Na+ [extracellular] + tryptophan [cytosol] → glutamine [cytosol] + Na+ [cytosol] + tryptophan [extracellular]. HMR_5621, encoded by SLC7A6 or SLC7A5. PMID 14770309, 14770310.
- glutamine [cytosol] + Na+ [extracellular] + phenylalanine [extracellular] → glutamine [extracellular] + Na+ [cytosol] + phenylalanine [cytosol]. HMR_5679, encoded by SLC7A6. PMID 14770309, 14770310.
- glutamine [extracellular] + Na+ [extracellular] + phenylalanine [cytosol] → glutamine [cytosol] + Na+ [cytosol] + phenylalanine [extracellular]. HMR_5622, encoded by SLC7A6 or SLC7A5. PMID 14770309, 14770310.
- glutamine [cytosol] + Na+ [extracellular] + tyrosine [extracellular] → glutamine [extracellular] + Na+ [cytosol] + tyrosine [cytosol]. HMR_5694, encoded by SLC7A6. PMID 14770309, 14770310.
- glutamine [extracellular] + Na+ [extracellular] + tyrosine [cytosol] → glutamine [cytosol] + Na+ [cytosol] + tyrosine [extracellular]. HMR_5623, encoded by SLC7A6 or SLC7A5. PMID 14770309, 14770310.
- cysteine [extracellular] + glutamine [cytosol] + Na+ [extracellular] → cysteine [cytosol] + glutamine [extracellular] + Na+ [cytosol]. HMR_5709, encoded by SLC7A6 or SLC1A5 or SLC1A4. PMID 14770309, 14770310.
- cysteine [cytosol] + valine [extracellular] ⇌ cysteine [extracellular] + valine [cytosol]. HMR_5553, encoded by SLC7A5. PMID 14770309, 14770310.
- cysteine [cytosol] + threonine [extracellular] ⇌ cysteine [extracellular] + threonine [cytosol]. HMR_5554, encoded by SLC7A5. PMID 14770309, 14770310.
- cysteine [cytosol] + homoserine [extracellular] ⇌ cysteine [extracellular] + homoserine [cytosol]. HMR_5555, encoded by SLC7A5. PMID 14770309, 14770310.
- cysteine [cytosol] + isoleucine [extracellular] ⇌ cysteine [extracellular] + isoleucine [cytosol]. HMR_5556, encoded by SLC7A5. PMID 14770309, 14770310.
- cysteine [extracellular] + glycine [cytosol] + Na+ [extracellular] → cysteine [cytosol] + glycine [extracellular] + Na+ [cytosol]. HMR_5707, encoded by SLC7A6. PMID 14770309, 14770310.
- cysteine [cytosol] + glycine [extracellular] + Na+ [extracellular] → cysteine [extracellular] + glycine [cytosol] + Na+ [cytosol]. HMR_5594, encoded by SLC7A6 or SLC7A5. PMID 14770309, 14770310.
- cysteine [extracellular] + Na+ [extracellular] + serine [cytosol] → cysteine [cytosol] + Na+ [cytosol] + serine [extracellular]. HMR_5710, encoded by SLC7A6 or SLC1A5 or SLC1A4. PMID 14770309, 14770310.
- cysteine [cytosol] + glutamine [extracellular] + Na+ [extracellular] → cysteine [extracellular] + glutamine [cytosol] + Na+ [cytosol]. HMR_5624, encoded by SLC7A6 or SLC1A5. PMID 14770309, 14770310.
- cysteine [extracellular] + methionine [cytosol] + Na+ [extracellular] → cysteine [cytosol] + methionine [extracellular] + Na+ [cytosol]. HMR_5711, encoded by SLC7A6. PMID 14770309, 14770310.
- cysteine [cytosol] + Na+ [extracellular] + serine [extracellular] → cysteine [extracellular] + Na+ [cytosol] + serine [cytosol]. HMR_5639, encoded by SLC7A6 or SLC1A5 or SLC1A4. PMID 14770309, 14770310.
- cysteine [extracellular] + Na+ [extracellular] + tryptophan [cytosol] → cysteine [cytosol] + Na+ [cytosol] + tryptophan [extracellular]. HMR_5712, encoded by SLC7A6. PMID 14770309, 14770310.

Subsystem: Transport reactions